AGORA2 Haemophilus haemolyticus M21621: Purine catabolism
Organism: Haemophilus haemolyticus M21621
8 reactions and 7 genes.
Reactions are grouped by the subsystem they have in other AGORA2 strains.

- 5-amino-1-(5-phospho-D-ribosyl)imidazole-4-carboxylate + H+ → 5-amino-1-(5-phospho-D-ribosyl)imidazole + CO2 in the cytoplasm. 5aizc decarboxylase (EC 4.1.1.21), encoded by (GGC_RS07720 and GGC_RS07715) or GGC_RS07720 or GGC_RS07715. MetaNetX MNXR81638.
- H2O + IMP → Inosine + phosphate in the cytoplasm. 5-Nucleotidase (IMP) (EC 3.1.3.5, 3.1.3.99), encoded by GGC_RS06205. Rhea 27721; KEGG R01126; MetaNetX MNXR102030.
- Inosine + phosphate ⇌ Hypoxanthine + alpha-D-Ribose 1-phosphate in the cytoplasm. Purine-Nucleoside Phosphorylase (Inosine) (EC 2.4.2.1, 2.4.2.15), encoded by GGC_RS07570. Rhea 27649; KEGG R01863; MetaNetX MNXR103347.
- Deoxyinosine + phosphate ⇌ 2-Deoxy-D-ribose 1-phosphate + Hypoxanthine in the cytoplasm. Purine-Nucleoside Phosphorylase (Deoxyinosine) (EC 2.4.2.1, 2.4.2.4), encoded by GGC_RS07570. Rhea 27753; KEGG R02748; MetaNetX MNXR103348.
- 2-deoxyadenosine + phosphate ⇌ 2-Deoxy-D-ribose 1-phosphate + Adenine in the cytoplasm. Purine-Nucleoside Phosphorylase (Deoxyadenosine) (EC 2.4.2.1), encoded by GGC_RS07570. Rhea 27745; KEGG R02557; MetaNetX MNXR103344.
- Deoxyguanosine + phosphate ⇌ 2-Deoxy-D-ribose 1-phosphate + Guanine in the cytoplasm. Purine-Nucleoside Phosphorylase (Deoxyguanosine) (EC 2.4.2.1, 2.4.2.4), encoded by GGC_RS07570. Rhea 27741; KEGG R01969; MetaNetX MNXR103346.
- Guanosine + phosphate ⇌ Guanine + alpha-D-Ribose 1-phosphate in the cytoplasm. Purine-Nucleoside Phosphorylase (Guanosine) (EC 2.4.2.1, 2.4.2.15), encoded by GGC_RS07570. Rhea 13236; KEGG R02147; MetaNetX MNXR103345.
- Diphosphate + Xanthosine 5-phosphate ⇌ 5-Phospho-alpha-D-ribose 1-diphosphate + Xanthine in the cytoplasm. Xanthine phosphoribosyltransferase, reversible (EC 2.4.2.22, 2.4.2.8), encoded by GGC_RS04920 or GGC_RS03175 or GGC_RS02175. MetaNetX MNXR70076.

Genes: GGC_RS07720, GGC_RS07715, GGC_RS06205, GGC_RS07570, GGC_RS04920, GGC_RS03175, GGC_RS02175